Anaplerotic Reactions in Paraprevotella xylaniphila YIT 11841
Subsystem of EMBL GEMs Paraprevotella xylaniphila YIT 11841, a genome-scale metabolic model of Paraprevotella xylaniphila YIT 11841. It holds 4 reactions and 4 genes.
The model file names no subsystems; reactions are grouped by the subsystem or pathway that their identifiers have in BiGG, VMH, KEGG or MetaCyc, so a group may be only a fragment of its pathway.

1. Malic enzyme (NADP) (ME2), EC 1.1.1.40
   L-Malate + NADP+ => CO2 + NADPH + Pyruvate  (cytosol)
   Genes: WP_008627187.1

2. Inorganic diphosphatase (PPA), EC 3.6.1.1
   H2O + Diphosphate => H+ + 2 Phosphate  (cytosol)
   Genes: WP_008623924.1 or WP_008629781.1

3. Inorganic triphosphatase (PPA2), EC 3.6.1.25
   H2O + Inorganic triphosphate => H+ + Phosphate + Diphosphate  (cytosol)
   Genes: WP_008623924.1 or WP_008629781.1

4. Phosphoenolpyruvate carboxykinase (PPCK), EC 4.1.1.49
   ATP + Oxaloacetate => ADP + CO2 + Phosphoenolpyruvate  (cytosol)
   Genes: WP_008626591.1